One subsystem of Path2Models BMID000000142674, a genome-scale metabolic model of Acinetobacter baumannii TYTH-1: 23 reactions and 17 genes.
The model assigns no subsystems; reactions are grouped by the KEGG pathway of their KEGG reaction, so a group may be only a fragment of its pathway. Arrows are two-way because the pipeline did not curate directions.

1. protoheme IX farnesyltransferase, EC 2.5.1.-
   H2O + heme b + Farnesyl diphosphate <-> diphosphate(3-) + ferroheme o  (intracellular)
   Genes: M3Q_2620

2. L-glutamate:tRNA(Glu) ligase (AMP-forming), EC 6.1.1.17, 6.1.1.24
   ATP + L-glutamate + tRNA(Glu) <-> diphosphate(3-) + AMP + L-glutamyl-tRNA(Glu)  (intracellular)
   Genes: M3Q_3635

3. L-glutamate-semialdehyde: NADP+ oxidoreductase(L-glutamyl-tRNA(Glu)-forming), EC 1.2.1.70
   H(+) + NADPH + L-glutamyl-tRNA(Glu) <-> (S)-4-amino-5-oxopentanoic acid zwitterion + NADP(+) + tRNA(Glu)  (intracellular)
   Genes: M3Q_1037

4. (S)-4-Amino-5-oxopentanoate 4,5-aminomutase, EC 5.4.3.8
   5-aminolevulinate <-> (S)-4-amino-5-oxopentanoic acid zwitterion  (intracellular)
   Genes: M3Q_2976

5. R05222, EC 2.7.7.62
   H(+) + GTP + adenosylcobinamide phosphate(1-) <-> diphosphate(3-) + adenosylcobinamide-GDP  (intracellular)
   Genes: M3Q_2038

6. R05223, EC 2.7.8.26
   H(+) + GMP(3-) + adenosylcobalamin <-> adenosylcobinamide-GDP + alpha-ribazole  (intracellular)
   Genes: M3Q_2042

7. R04594, EC 3.1.3.73
   alpha-ribazole + phosphate <-> alpha-ribazole 5'-phosphate(2-) + H2O  (intracellular)
   Genes: M3Q_2040

8. Nicotinate-nucleotide:dimethylbenzimidazole phospho-D-ribosyltransferase, EC 2.4.2.21
   H(+) + alpha-ribazole 5'-phosphate(2-) + nicotinate <-> 5,6-dimethylbenzimidazole + nicotinate beta-D-ribonucleotide  (intracellular)
   Genes: M3Q_2039

9. protoheme ferro-lyase (protoporphyrin-forming), EC 4.99.1.1
   2 H(+) + heme b <-> Fe(2+) + Protoporphyrin  (intracellular)
   Genes: M3Q_636

10. S-Adenosyl-L-methionine:uroporphyrin-III C-methyltransferase, EC 4.99.1.4
   H(+) + 2 H(+) + siroheme <-> Fe(2+) + sirohydrochlorin  (intracellular)
   Genes: M3Q_3208

11. S-Adenosyl-L-methionine:uroporphyrin-III C-methyltransferase, EC 1.3.1.76, 2.1.1.107
   H(+) + NADH(2-) + sirohydrochlorin <-> NAD(+) + dihydrosirohydrochlorin  (intracellular)
   Genes: M3Q_3208

12. S-adenosyl-L-methionine:uroporphyrin-III C-methyltransferase, EC 2.1.1.107
   H(+) + 2 S-adenosyl-L-homocysteine + dihydrosirohydrochlorin <-> 2 S-adenosyl-L-methionine + uroporphyrinogen III(8-)  (intracellular)
   Genes: M3Q_3208

13. coproporphyrinogen-III:S-adenosyl-L-methionine oxidoreductase(decarboxylating), EC 1.3.99.22
   2 CO(2) + 2 5'-deoxyadenosine + protoporphyrinogen(2-) + 2 L-methionine zwitterion <-> 2 S-adenosyl-L-methionine + coproporphyrinogen III(4-)  (intracellular)
   Genes: M3Q_650 or M3Q_3538

14. Coproporphyrinogen:oxygen oxidoreductase(decarboxylating), EC 1.3.3.3
   2 H(+) + dioxygen + coproporphyrinogen III(4-) <-> 2 CO(2) + 2 H2O + protoporphyrinogen(2-)  (intracellular)
   Genes: M3Q_3538 or M3Q_650

15. Uroporphyrinogen-III carboxy-lyase, EC 4.1.1.37
   4 H(+) + uroporphyrinogen III(8-) <-> 4 CO(2) + coproporphyrinogen III(4-)  (intracellular)
   Genes: M3Q_2835

16. Uroporphyrinogen I carboxy-lyase, EC 4.1.1.37
   4 H(+) + uroporphyrinogen I <-> 4 CO(2) + coproporphyrinogen I  (intracellular)
   Genes: M3Q_2835

17. Hydroxymethylbilane hydro-lyase(cyclizing), EC 4.2.1.75
   H2O + uroporphyrinogen III(8-) <-> preuroporphyrinogen(8-)  (intracellular)
   Genes: M3Q_528

18. porphobilinogen:(4-[2-carboxyethyl]-3-[carboxymethyl]pyrrol-2-yl)methyltransferase (hydrolysing), EC 2.5.1.61, 4.2.1.24, 4.3.1.8
   H2O + 4 porphobilinogen(1-) <-> 4 NH4(+) + preuroporphyrinogen(8-)  (intracellular)
   Genes: M3Q_527

19. 5-aminolevulinate hydro-lyase (adding 5-aminolevulinate and cyclizing; porphobilinogen-forming), EC 4.2.1.24
   H(+) + 2 H2O + porphobilinogen(1-) <-> 2 5-aminolevulinate  (intracellular)
   Genes: M3Q_1102

20. ATP:cob(I)yrinic acid-a,c-diamide Cobeta-adenosyltransferase, EC 2.5.1.17
   H(+) + ATP + Cob(I)yrinate a,c diamide <-> adenosylcob(III)yrinate a,c-diamide + triphosphate(4-)  (intracellular)
   Genes: M3Q_3363

21. ATP:cobinamide Cobeta-adenosyltransferase, EC 2.5.1.17
   H(+) + cob(I)inamide + ATP <-> triphosphate(4-) + adenosylcobinamide  (intracellular)
   Genes: M3Q_3363

22. R05221, EC 2.7.1.156
   H(+) + ADP + adenosylcobinamide phosphate(1-) <-> ATP + adenosylcobinamide  (intracellular)
   Genes: M3Q_2038

23. R06558, EC 2.7.1.156
   H(+) + GTP + adenosylcobinamide <-> H(+) + GDP(2-) + adenosylcobinamide phosphate(1-)  (intracellular)
   Genes: M3Q_2038

Subsystem: Porphyrin and chlorophyll metabolism